4-Aminobutanoate Degradation I (SMP0666876)

Organism: Pseudomonas aeruginosa
Category: Metabolite Pathway / Metabolic
Propagated by homology from SMP0002080

Description
Putrescine is an organic chemical produced when amino acids are broken down in organsisms, both living and dead. It can be used as a carbon and nitrogen source in E. coli, and is broken down into gamma-aminobutyric acid (GABA). In this pathway, GABA from putrescine degradation reacts with oxoglutaric acid in a reversible reaction catalyzed by 4-aminobutyrate aminotransferase. This reaction forms succinic acid semialdehyde, as well as L-glutamic acid as a byproduct. Succinic acid semialdehyde is then converted to succinic acid in a reaction catalyzed by succinate-semialdehyde dehydrogenase, using NAD as a cofactor. Succinic acid can then be used by the bacteria in the TCA cycle.